Lactobacillus plantarum strain FlyG9.1.4 (Tjmoutinho/Lactobacillus): genome-scale metabolic model of Lactiplantibacillus plantarum
File 1590.606.xml in the GitHub repository Tjmoutinho/Lactobacillus.

The model has 1141 reactions, 1189 metabolites and 686 genes. Metabolites by compartment: cytosol 1087, extracellular 102.
The model file names no subsystems; reactions are grouped by the subsystem or pathway that their identifiers have in BiGG, VMH, KEGG or MetaCyc, so a group may be only a fragment of its pathway.

Subsystems (reactions, genes):
- Reactions with no subsystem: 288, 251
- Transport: 108, 114
- Exchange and demand reactions: 103, 0
- Purine metabolism: 46, 43
- Pyrimidine metabolism: 42, 43
- Glycolysis / Gluconeogenesis: 22, 45
- Arginine and proline metabolism: 21, 18
- Glycine, serine and threonine metabolism: 21, 29
- Cysteine and methionine metabolism: 18, 20
- Fatty acid biosynthesis: 18, 5
- Porphyrin and chlorophyll metabolism: 18, 5
- Galactose metabolism: 16, 20
- Phenylalanine, tyrosine and tryptophan biosynthesis: 16, 16
- Pentose phosphate pathway: 16, 22
- Histidine metabolism: 15, 15
- Amino sugar and nucleotide sugar metabolism: 15, 18
- Alanine, aspartate and glutamate metabolism: 14, 21
- Pentose and glucuronate interconversions: 13, 19
- Pantothenate and CoA biosynthesis: 11, 9
- One carbon pool by folate: 11, 7
- Folate biosynthesis: 10, 9
- Starch and sucrose metabolism: 10, 16
- Glycerophospholipid metabolism: 10, 10
- Biosynthesis of unsaturated fatty acids: 10, 1
- Terpenoid backbone biosynthesis: 9, 13
- Pyruvate metabolism: 9, 19
- Fructose and mannose metabolism: 9, 11
- Propanoate metabolism: 8, 15
- Riboflavin metabolism: 8, 6
- Thiamine metabolism: 8, 8
- Glyoxylate and dicarboxylate metabolism: 8, 7
- Nicotinate and nicotinamide metabolism: 8, 9
- Peptidoglycan biosynthesis: 7, 6
- Streptomycin biosynthesis: 7, 10
- Lysine biosynthesis: 7, 4
- Vitamin B6 metabolism: 7, 5
- Naphthalene degradation: 7, 6
- Ubiquinone and other terpenoid-quinone biosynthesis: 7, 8
- Primary bile acid biosynthesis: 6, 5
- Anthocyanin biosynthesis: 6, 1
- Glutathione metabolism: 5, 5
- Sphingolipid metabolism: 5, 4
- beta-Alanine metabolism: 4, 4
- Atrazine degradation: 4, 3
- Steroid biosynthesis: 4, 1
- Retinol metabolism: 4, 6
- Carbon fixation in photosynthetic organisms: 4, 7
- Glycerolipid metabolism: 4, 10
- Methane metabolism: 3, 5
- Phenylalanine metabolism: 3, 4
- Phosphonate and phosphinate metabolism: 3, 3
- Taurine and hypotaurine metabolism: 3, 5
- Geraniol degradation: 3, 1
- Lysine degradation: 3, 2
- Aminobenzoate degradation: 3, 2
- Valine, leucine and isoleucine degradation: 3, 1
- superpathway of chorismate metabolism: 3, 3
- Drug metabolism - cytochrome P450: 3, 5
- Tryptophan metabolism: 3, 2
- D-Glutamine and D-glutamate metabolism: 3, 3
- Limonene and pinene degradation: 2, 1
- Ascorbate and aldarate metabolism: 2, 4
- Inositol phosphate metabolism: 2, 1
- Arachidonic acid metabolism: 2, 1
- Ether lipid metabolism: 2, 1
- Polycyclic aromatic hydrocarbon degradation: 2, 1
- Chloroalkane and chloroalkene degradation: 2, 5
- Fatty Acid Degradation: 2, 5
- D-Alanine metabolism: 2, 2
- Carotenoid biosynthesis: 2, 2
- Glycosphingolipid biosynthesis - ganglio series: 2, 2
- Benzoate degradation: 2, 1
- Zeatin biosynthesis: 2, 1
- Drug metabolism - other enzymes: 2, 3
- Tyrosine metabolism: 2, 10
- Biosynthesis of siderophore group nonribosomal peptides: 1, 1
- S-adenosyl-L-methionine cycle I: 1, 1
- superpathway of purines degradation in plants: 1, 1
- homospermidine biosynthesis: 1, 1
- (aminomethyl)phosphonate degradation: 1, 1
- Tropane, piperidine and pyridine alkaloid biosynthesis: 1, 1
- 2-deoxy-D-glucose 6-phosphate degradation: 1, 1
- pyruvate fermentation to opines: 1, 1
- L-proline biosynthesis II (from arginine): 1, 4
- poly(ribitol phosphate) wall teichoic acid biosynthesis I (B. subtilis): 1, 1
- fructan biosynthesis: 1, 2
- glycerol degradation I: 1, 5
- citrate lyase activation: 1, 1
- Clavulanic acid biosynthesis: 1, 3
- Synthesis and degradation of ketone bodies: 1, 1
- Lipoic acid metabolism: 1, 2
- succinoglycan biosynthesis: 1, 3
- Flavone and flavonol biosynthesis: 1, 2
- Butanoate metabolism: 1, 1
- rubber biosynthesis: 1, 1
- Nitrogen metabolism: 1, 1
- sophoraflavanone G biosynthesis: 1, 1
- galactitol degradation: 1, 1
- glycerol degradation V: 1, 4
- heterolactic fermentation: 1, 2
- ATP biosynthesis: 1, 4
- Citrate cycle (TCA cycle): 1, 1
- Lipopolysaccharide biosynthesis: 1, 1
- superpathway of methylglyoxal degradation: 1, 2
- aerobic respiration I (cytochrome c): 1, 1
- dibenzothiophene desulfurization: 1, 3
- lactose degradation II: 1, 1
- Cyanoamino acid metabolism: 1, 1
- ophiobolin F biosynthesis: 1, 2
- Fatty acid elongation: 1, 1
- Metabolism of xenobiotics by cytochrome P450: 1, 5
- L-methionine salvage from L-homocysteine: 1, 1
- L-lysine biosynthesis V: 1, 1
- Sesquiterpenoid and triterpenoid biosynthesis: 1, 1
- Styrene degradation: 1, 1
- C5-Branched dibasic acid metabolism: 1, 1
- sedoheptulose bisphosphate bypass: 1, 3
- pentose phosphate pathway (oxidative branch) I: 1, 1
- superpathway of pentose and pentitol degradation: 1, 1
- enterobacterial common antigen biosynthesis: 1, 0
- superpathway of ergosterol biosynthesis I: 1, 0
- L-leucine degradation I: 1, 0
- L-isoleucine degradation I: 1, 0

Biomass reaction GramPositiveBiomass auto biomass: 41.2914 ATP + 0.00793966 NAD + 0.00793966 NADP + 0.00793966 CoA + 0.00793966 FAD + 0.00793966 Pyridoxal phosphate + 0.00793966 S-Adenosyl-L-methionine + 0.261005 L-Glutamate + 0.00793966 Heme + 0.00793966 Mn2+ + 0.409331 Glycine + 0.00793966 Zn2+ + 0.267561 L-Alanine + 0.0424026 GTP + 0.323695 L-Lysine + 0.148326 L-Aspartate + 0.00793966 GSH + 0.00793966 Sulfate + 0.193398 L-Arginine + 0.0261242 CTP + 0.261005 L-Glutamine + 0.216753 L-Serine + 0.00793966 TPP + 0.00793966 Cu2+ + 0.113498 L-Methionine + 0.0282247 UTP + 0.00793966 Ca2+ + 0.0544956 L-Tryptophan + 0.176189 L-Phenylalanine + 41.257 H+ + 0.11104 L-Tyrosine + 0.056954 L-Cysteine + 0.00793966 Tetrahydrofolate + 0.00793966 Cl- + 0.34746 L-Leucine + 0.0149236 dATP + 0.00793966 Putrescine + 0.0819482 L-Histidine + 0.161028 L-Proline + 0.148326 L-Asparagine + 0.00793966 Co2+ + 0.307716 L-Valine + 0.186842 L-Threonine + 0.00793966 Calomide + 0.00793966 10-Formyltetrahydrofolate + 0.00793966 K+ + 0.00793966 Riboflavin + 0.0119513 dGTP + 0.00793966 Mg + 0.00793966 Spermidine + 0.270429 L-Isoleucine + 0.00793966 5-Methyltetrahydrofolate + 0.0119513 dCTP + 0.0149236 TTP + 0.00793966 Siroheme + 0.00180606 Bactoprenyl diphosphate + 0.00793966 Fe2+ + 0.00793966 fe3 + 0.00180606 tcam + 0.00793966 ACP + 0.00793966 2-Demethylmenaquinone 8 + 0.00793966 Menaquinone 8 + 0.00858713 phosphatidylethanolamine dioctadecanoyl + 0.00858713 Phosphatidylglycerol dioctadecanoyl + 0.00793966 Ubiquinone-8 + 0.00180606 Peptidoglycan polymer (n subunits) + 0.00180606 glycerol teichoic acid (n=45), linked, unsubstituted + 0.00180606 glycerol teichoic acid (n=45), linked, D-ala substituted + 0.00180606 glycerol teichoic acid (n=45), linked, glucose substituted + 0.00858713 Diisoheptadecanoylphosphatidylethanolamine + 0.00858713 Dianteisoheptadecanoylphosphatidylethanolamine + 0.00858713 Diisoheptadecanoylphosphatidylglycerol + 0.00858713 Dianteisoheptadecanoylphosphatidylglycerol + 0.00180606 Stearoyllipoteichoic acid (n=24), linked, unsubstituted + 0.00180606 Isoheptadecanoyllipoteichoic acid (n=24), linked, unsubstituted + 0.00180606 Anteisoheptadecanoyllipoteichoic acid (n=24), linked, unsubstituted + 0.00180606 Stearoyllipoteichoic acid (n=24), linked, glucose substituted + 0.00180606 Isoheptadecanoyllipoteichoic acid (n=24), linked, glucose substituted + 0.00180606 Anteisoheptadecanoyllipoteichoic acid (n=24), linked, glucose substituted + 0.00180606 Stearoyllipoteichoic acid (n=24), linked, N-acetyl-D-glucosamine + 0.00180606 Isoheptadecanoyllipoteichoic acid (n=24), linked, N-acetyl-D-glucosamine + 0.00180606 Anteisoheptadecanoyllipoteichoic acid (n=24), linked, N-acetyl-D-glucosamine + 0.00180606 Stearoyllipoteichoic acid (n=24), linked, D-alanine substituted + 0.00180606 Isoheptadecanoyllipoteichoic acid (n=24), linked, D-alanine substituted + 0.00180606 Anteisoheptadecanoyllipoteichoic acid (n=24), linked, D-alanine substituted + 0.00858713 Stearoylcardiolipin (B. subtilis) + 0.00858713 Isoheptadecanoylcardiolipin (B. subtilis) + 0.00858713 Anteisoheptadecanoylcardiolipin (B. subtilis) + Protein biosynthesis + DNA replication + RNA transcription => 45.354 H2O + 41.257 ADP + 41.2491 Phosphate + 0.184896 PPi + 0.00793966 Dimethylbenzimidazole + 0.00793966 Cobinamide + Biomass + 0.00793966 apo-ACP + 0.00722423 Peptidoglycan polymer (n-1 subunits)